One subsystem of AGORA2 Escherichia coli KTE10, a genome-scale metabolic model of Escherichia coli KTE10, version 2.01: 21 reactions and 14 genes.

1. adenosylcobinamide amidohydrolase, EC 3.5.1.90
   adenosyl-cobyric acid + 1-Aminopropan-2-ol <-> Adenosyl cobinamide + H2O  (cytosol)
   Genes: WP_001300506.1
   MetaNetX MNXR81558

2. Adenosyl cobinamide kinase, EC 2.7.1.156
   Adenosyl cobinamide + ATP -> Adenosyl cobinamide phosphate + ADP + H+  (cytosol)
   Genes: WCM_RS03810 or (WP_000951769.1 or WCM_RS13860)
   MetaNetX MNXR81559

3. Adenosyl cobinamide phosphate guanyltransferase, EC 2.7.1.156
   Adenosyl cobinamide phosphate + GTP + H+ -> Adenosine-GDP-cobinamide + Diphosphate  (cytosol)
   Genes: 1169330.3.4166_35.peg
   MetaNetX MNXR356

4. Adenosylcobalamin 5-phosphate synthase, EC 3.1.3.73
   Adenosine-GDP-cobinamide + N1-(alpha-D-ribosyl)-5,6-dimethylbenzimidazole -> Adenosylcobalamin + GMP + H+  (cytosol)
   Genes: 1169330.3.4165_37.peg
   MetaNetX MNXR81563

5. cob(I)alamin adenosyltransferase, EC 2.5.1.17
   ATP + Cob(I)alamin + H+ <-> Adenosylcobalamin + triphosphate(5-)  (cytosol)
   MetaNetX MNXR81874

6. Cobinamide adenyltransferase, EC 2.5.1.17
   ATP + Cobinamide + H+ <-> Adenosyl cobinamide + triphosphate(5-)  (cytosol)
   Genes: WCM_RS07635
   MetaNetX MNXR81868

7. Adenosyl cobinamide kinase (GTP), EC 2.7.1.156
   Adenosyl cobinamide + GTP -> Adenosyl cobinamide phosphate + GDP + H+  (cytosol)
   Genes: WCM_RS03810 or (WP_000951769.1 or WCM_RS13860)
   MetaNetX MNXR85460

8. adenosylcobinamide-phosphate synthase, EC 6.3.1.10
   adenosyl-cobyric acid + 1-Aminopropan-2-ol + ATP -> Adenosyl cobinamide + ADP + H+ + phosphate  (cytosol)
   Genes: 1169330.3.3181.peg
   MetaNetX MNXR81553

9. adenosylcobinamide-phosphate synthase, EC 6.3.1.10
   adenosyl-cobyric acid + D-1-Aminopropan-2-ol O-phosphate + ATP -> Adenosyl cobinamide phosphate + ADP + H+ + phosphate  (cytosol)
   Genes: 1169330.3.3181.peg
   MetaNetX MNXR469

10. precorrin-4 C11-methyltransferase, EC 2.1.1.133
   S-Adenosyl-L-methionine + cobalt-precorrin 4 -> S-Adenosyl-L-homocysteine + cobalt-precorrin 5 + H+  (cytosol)
   MetaNetX MNXR68568

11. S adenosyl L methionine precorrin 1 C methyltransferase
   S-Adenosyl-L-methionine + Precorrin 1 <-> S-Adenosyl-L-homocysteine + dihydrosirohydrochlorin  (cytosol)
   Genes: WCM_RS19805
   MetaNetX MNXR6043

12. S adenosyl L methionine uroporphyrinogen III C methyltransferase
   S-Adenosyl-L-methionine + Uroporphyrinogen III <-> S-Adenosyl-L-homocysteine + H+ + Precorrin 1  (cytosol)
   Genes: WCM_RS19805
   MetaNetX MNXR5475

13. sirohydrochlorin dehydrogenase (NAD), EC 1.3.1.76, 2.1.1.107
   dihydrosirohydrochlorin + NAD+ -> H+ + NADH + sirohydrochlorin  (cytosol)
   Genes: 1169330.3.766_1.peg or 1169330.3.766_1.peg
   MetaNetX MNXR69898

14. sirohydrochlorin ferrochelatase, EC 2.1.1.107, 1.3.1.76, 4.99.1.4
   Fe2+ + sirohydrochlorin -> 3 H+ + Siroheme  (cytosol)
   Genes: WCM_RS19805
   MetaNetX MNXR69900

15. precorrin-5 C1-methyltransferase, EC 2.1.1.-
   S-Adenosyl-L-methionine + cobalt-precorrin 5 + H2O -> Acetaldehyde + S-Adenosyl-L-homocysteine + cobalt-precorrin 6 + H+  (cytosol)
   MetaNetX MNXR68569

16. Oxygen Independent coproporphyrinogen-III oxidase, EC 1.3.99.22
   2 S-Adenosyl-L-methionine + Coproporphyrinogen III -> 2 CO2 + 2 5-Deoxyadenosine + 2 L-methionine + Protoporphyrinogen IX  (cytosol)
   Genes: WCM_RS17270
   MetaNetX MNXR1273

17. protoporphyrinogen oxidase (anaerobic), EC 1.3.3.4
   3 Fumarate + Protoporphyrinogen IX -> Protoporphyrin + 3 Succinate  (cytosol)
   Genes: WCM_RS17325
   MetaNetX MNXR69778

18. cob(II)yrinic acid a,c-diamide reductase, EC 1.16.8.1
   2 Cob(II)yrinate a,c diamide + NADH -> 2 Cob(I)yrinate a,c diamide + H+ + NAD+  (cytosol)
   MetaNetX MNXR71302

19. cob(I)yrinic acid a,c-diamide adenosyltransferase, EC 2.5.1.17
   ATP + Cob(I)yrinate a,c diamide + H+ -> Adenosyl cobyrinate diamide + triphosphate(5-)  (cytosol)
   Genes: 1169330.3.3354_31.peg
   MetaNetX MNXR82082

20. L threonine kinase, EC 2.7.1.177
   ATP + L-threonine -> ADP + H+ + L-Threonine O-3-phosphate  (cytosol)
   MetaNetX MNXR27465

21. alpha-ribazole 5-phosphate phosphatase, EC 3.1.3.-
   N1-(5-Phospho-alpha-D-ribosyl)-5,6-dimethylbenzimidazole + H2O -> phosphate + N1-(alpha-D-ribosyl)-5,6-dimethylbenzimidazole  (cytosol)
   Genes: WCM_RS11275
   MetaNetX MNXR4671

Genes: 1169330.3.4166_35.peg, WP_001300506.1, 1169330.3.3181.peg, WCM_RS03810, WP_000951769.1, WCM_RS13860, 1169330.3.4165_37.peg, WCM_RS07635, WCM_RS17270, 1169330.3.3354_31.peg, WCM_RS19805, WCM_RS17325, WCM_RS11275, 1169330.3.766_1.peg

Subsystem: Vitamin B12 metabolism